Pathway: Glycerophospholipid metabolism - Mycolicibacterium neoaurum VKM Ac-1815D
KEGG pathway mne00564
Organism: Mycolicibacterium neoaurum VKM Ac-1815D (Prokaryotes > Bacteria > Actinomycetota > Mycolicibacterium)
Genes are placed on KEGG's reference pathway by orthology. The organism may not use every step.
Class: Metabolism > Lipid metabolism

Phosphatidylethanolamine (PE) biosynthesis, PA => PS => PE (module M00093, complete in this genome)
1) Phosphatidate => CDP-diacylglycerol. CTP + Phosphatidate <=> Diphosphate + CDP-diacylglycerol (R01799, EC 2.7.7.41). Catalysed by phosphatidate cytidylyltransferase: D174_11250.
2) CDP-diacylglycerol => Phosphatidylserine. CDP-diacylglycerol + L-Serine <=> CMP + Phosphatidylserine (R01800, EC 2.7.8.8). Catalysed by CDP-diacylglycerol---serine O-phosphatidyltransferase: D174_05085.
3) Phosphatidylserine => Phosphatidylethanolamine. Phosphatidylserine <=> Phosphatidylethanolamine + CO2 (R02055, EC 4.1.1.65). Catalysed by phosphatidylserine decarboxylase: D174_05090.

Further reactions
  1,2-Diacyl-sn-glycerol => Phosphatidate. ATP + 1,2-Diacyl-sn-glycerol <=> ADP + Phosphatidate (R02240, EC 2.7.1.107). Catalysed by diacylglycerol kinase (ATP): D174_18345.
  sn-Glycero-3-phosphocholine => sn-Glycerol 3-phosphate + Choline. sn-Glycero-3-phosphocholine + H2O <=> Choline + sn-Glycerol 3-phosphate (R01030, EC 3.1.4.46). Catalysed by glycerophosphoryl diester phosphodiesterase: D174_00570.
  sn-Glycerol 3-phosphate <=> Glycerone phosphate. sn-Glycerol 3-phosphate + NAD+ <=> Glycerone phosphate + NADH + H+ (R00842, EC 1.1.1.94). Catalysed by glycerol-3-phosphate dehydrogenase (NAD(P)+): D174_06060, D174_10730.
  1-Acyl-sn-glycerol 3-phosphate => Phosphatidate. Phosphatidate + CoA <=> 1-Acyl-sn-glycerol 3-phosphate + Acyl-CoA (R02241, EC 2.3.1.51). Catalysed by 1-acyl-sn-glycerol-3-phosphate acyltransferase: D174_17880.
  sn-Glycerol 3-phosphate <=> Glycerone phosphate. sn-Glycerol 3-phosphate + NADP+ <=> Glycerone phosphate + NADPH + H+ (R00844, EC 1.1.1.94). Catalysed by glycerol-3-phosphate dehydrogenase (NAD(P)+): D174_06060, D174_10730.
  sn-Glycerol 3-phosphate <=> Glycerone phosphate. sn-Glycerol 3-phosphate + FAD <=> Glycerone phosphate + FADH2 (R00848, EC 1.1.5.3). Catalysed by glycerol-3-phosphate dehydrogenase: D174_08050, D174_18330.
  sn-Glycerol 3-phosphate => 1-Acyl-sn-glycerol 3-phosphate. sn-Glycerol 3-phosphate + Acyl-CoA <=> 1-Acyl-sn-glycerol 3-phosphate + CoA (R00851, EC 2.3.1.15). Catalysed by glycerol-3-phosphate O-acyltransferase: D174_19625.
  Ethanolamine <=> Acetaldehyde. Ethanolamine <=> Acetaldehyde + Ammonia (R00749, EC 4.3.1.7). Catalysed by ethanolamine ammonia-lyase large subunit: D174_07265; ethanolamine ammonia-lyase small subunit: D174_07270.
  sn-Glycero-3-phosphoethanolamine => Ethanolamine + sn-Glycerol 3-phosphate. sn-Glycero-3-phosphoethanolamine + H2O <=> Ethanolamine + sn-Glycerol 3-phosphate (R01470, EC 3.1.4.46). Catalysed by glycerophosphoryl diester phosphodiesterase: D174_00570.
  CDP-diacylglycerol => Phosphatidylglycerophosphate. CDP-diacylglycerol + sn-Glycerol 3-phosphate <=> CMP + Phosphatidylglycerophosphate (R01801, EC 2.7.8.5). Catalysed by CDP-diacylglycerol---glycerol-3-phosphate 3-phosphatidyltransferase: D174_11780.
  CDP-diacylglycerol + Phosphatidylglycerol => Cardiolipin. Phosphatidylglycerol + CDP-diacylglycerol <=> Cardiolipin + CMP (R02030, EC 2.7.8.41). Catalysed by cardiolipin synthase (CMP-forming): D174_15860.

Modules complete in this genome
  Phosphatidylethanolamine (PE) biosynthesis, PA => PS => PE (M00093)
